AGORA2 Bacillus subtilis subsp subtilis str SMY: Vitamin B2 metabolism
Organism: Bacillus subtilis subsp subtilis str SMY
13 reactions and 15 genes.

1. 3,4-Dihydroxy-2-butanone-4-phosphate synthase, EC 4.1.99.12
   D-ribulose 5-phosphate(2-) -> 3,4-dihydroxy-2-butanone 4-phosphate + Formate + H+  (cytosol)
   Genes: 535024.3.1456_6.peg

2. riboflavin synthase, EC 2.5.1.9
   4-(1-D-Ribitylamino)-5-aminouracil + 3,4-dihydroxy-2-butanone 4-phosphate -> 6,7-Dimethyl-8-(1-D-ribityl)lumazine + 2 H2O + phosphate  (cytosol)
   Genes: 535024.3.1455_8.peg

3. riboflavin synthase, EC 2.5.1.9
   2 6,7-Dimethyl-8-(1-D-ribityl)lumazine -> 4-(1-D-Ribitylamino)-5-aminouracil + Riboflavin  (cytosol)
   Genes: 535024.3.1457_10.peg

4. Riboflavin Kinase, EC 2.7.1.26
   ATP + Riboflavin -> ADP + FMN + H+  (cytosol)
   Genes: 535024.3."2103_17.peg or 535024.3.780_19_17".peg

5. FMN Adenylyltransferase, EC 2.7.7.2
   ATP + FMN + H+ -> FAD + Diphosphate  (cytosol)
   Genes: 535024.3.780_19_17.peg

6. diaminohydroxyphosphoribosylaminopryrimidine deaminase (25drapp), EC 3.5.4.26
   2,5-Diamino-6-(ribosylamino)-4-(3H)-pyrimidinone 5-phosphate + H2O + H+ -> 5-Amino-6-(5-phosphoribosylamino)uracil + Ammonium  (cytosol)
   Genes: 535024.3.1458_2_5.peg

7. 5-amino-6-(5-phosphoribosylamino)uracil reductase, EC 1.1.1.193
   5-Amino-6-(5-phosphoribosylamino)uracil + H+ + NADPH -> 5-Amino-6-(5-phosphoribitylamino)uracil + NADP+  (cytosol)
   Genes: 535024.3.1458_2_5.peg

8. pyrimidine phosphatase, EC 3.1.3.-
   5-Amino-6-(5-phosphoribitylamino)uracil + H2O -> 4-(1-D-Ribitylamino)-5-aminouracil + phosphate  (cytosol)
   Genes: 535024.3.171.peg

9. Ferroxidase, EC 1.16.3.1
   4 Fe2+ + 4 H+ + O2 -> 4 Fe3+ + 2 H2O  (cytosol)
   Genes: SMY_RS16630 or SMY_RS17985

10. GTP cyclohydrolase II, EC 3.5.4.25
   GTP + 3 H2O -> 2,5-Diamino-6-hydroxy-4-(5-phosphoribosylamino)-pyrimidine + Formate + 2 H+ + Diphosphate  (cytosol)
   Genes: 535024.3.1456_6.peg

11. diaminohydroxyphosphoribosylaminopyrimidine deaminase, EC 3.5.4.26
   2,5-Diamino-6-hydroxy-4-(5-phosphoribosylamino)-pyrimidine + H2O + H+ -> 5-Amino-6-(5-phosphoribosylamino)uracil + Ammonium  (cytosol)
   Genes: SMY_RS12775 and SMY_RS12775

12. GTP diphosphokinase, EC 2.7.6.5
   ATP + GTP -> AMP + Guanosine 3-diphosphate 5-triphosphate + H+  (cytosol)
   Genes: SMY_RS15065 or SMY_RS20845

13. 5-Nucleotidase (dTMP), EC 3.1.3.35, 3.1.3.5, 3.1.3.89
   H2O + NMN -> phosphate + N-Ribosylnicotinamide  (cytosol)
   Genes: SMY_RS05235 or SMY_RS04430